Acarbose and validamycin biosynthesis - Bacillus cereus F837/76
KEGG pathway bcf00525
Organism: Bacillus cereus F837/76 (Prokaryotes > Bacteria > Bacilli > Bacillus)
Genes are placed on KEGG's reference pathway by orthology. The organism may not use every step.
Class: Metabolism > Biosynthesis of other secondary metabolites

Reactions:
  D-Glucose 1-phosphate => dTDP-glucose. dTTP + D-Glucose 1-phosphate <=> Diphosphate + dTDP-glucose (R02328, EC 2.7.7.24). Catalysed by glucose-1-phosphate thymidylyltransferase: bcf_06105.
  dTDP-glucose => dTDP-4-oxo-6-deoxy-D-glucose. dTDP-glucose <=> dTDP-4-oxo-6-deoxy-D-glucose + H2O (R06513, EC 4.2.1.46). Catalysed by dTDP-glucose 4,6-dehydratase: bcf_06115.
